Cell Envelope Biosynthesis in an organism or community that the file does not name
Subsystem of Eramosum.tcds.top3.gramPosN.cim8.manual (NoraBeier/cAAMsGEMs_of_SIHUMIx), a genome-scale metabolic model of an organism or community that the file does not name. It holds 25 reactions and 17 genes.
The model file names no subsystems; reactions are grouped by the subsystem or pathway that their identifiers have in BiGG, VMH, KEGG or MetaCyc, so a group may be only a fragment of its pathway.

1. Acyl-[acyl-carrier-protein] synthetase  (n-C16:0) (AACPS3), EC 6.2.1.20
   Acyl carrier protein + ATP + Hexadecanoate (n-C16:0) → AMP + Palmitoyl-ACP (n-C16:0ACP) + Diphosphate  (cytosol)
   MetaNetX MNXR95142

2. D-alanine-D-alanine ligase (reversible) (ALAALAr), EC 6.3.2.4
   2 D-Alanine + ATP ⇌ ADP + D-Alanyl-D-alanine + H+ + Phosphate  (cytosol)
   Genes: lcl_CP036346_1_prot_QMW75812_1_2772
   Rhea 11224, 11225; KEGG R01150; MetaNetX MNXR95678

3. UDP-N-acetylmuramoyl-L-alanyl-D-glutamyl-meso-2,6-diaminopimeloyl-D-alanyl-D-alanine synthetase (UGMDDS), EC 6.3.2.10
   D-Alanyl-D-alanine + ATP + UDP-N-acetylmuramoyl-L-alanyl-D-gamma-glutamyl-meso-2,6-diaminopimelate → ADP + H+ + Phosphate + UDP-N-acetylmuramoyl-L-alanyl-D-glutamyl-meso-2,6-diaminopimeloyl-D-alanyl-D-alanine  (cytosol)
   MetaNetX MNXR105094

4. Phospho-N-acetylmuramoyl-pentapeptide-transferase (meso-2,6-diaminopimelate) (PAPPT3), EC 2.7.8.13
   Undecaprenyl phosphate + UDP-N-acetylmuramoyl-L-alanyl-D-glutamyl-meso-2,6-diaminopimeloyl-D-alanyl-D-alanine → Undecaprenyl-diphospho-N-acetylmuramoyl-L-alanyl-D-glutamyl-meso-2,6-diaminopimeloyl-D-alanyl-D-alanine + UMP  (cytosol)
   Genes: lcl_CP036346_1_prot_QMW75027_1_1968
   MetaNetX MNXR102373

5. UDP-N-acetylglucosamine-N-acetylmuramyl-(pentapeptide)pyrophosphoryl-undecaprenol N-acetylglucosamine transferase (UAGPT3), EC 2.4.1.227
   UDP-N-acetyl-D-glucosamine + Undecaprenyl-diphospho-N-acetylmuramoyl-L-alanyl-D-glutamyl-meso-2,6-diaminopimeloyl-D-alanyl-D-alanine → H+ + Undecaprenyl-diphospho-N-acetylmuramoyl-(N-acetylglucosamine)-L-ala-D-glu-meso-2,6-diaminopimeloyl-D-ala-D-ala + UDP  (cytosol)
   Genes: lcl_CP036346_1_prot_QMW75020_1_1961
   Rhea 31227, 31228; KEGG R05032, R06174; MetaNetX MNXR139325

6. Fatty-acid-CoA ligase (tetradecanoate transport via vectoral Co-A coupling) (FACOAL140t2pp)
   ATP [cytosol] + CoA [cytosol] + H+ [periplasm] + Tetradecanoate (n-C14:0) [periplasm] → AMP [cytosol] + H+ [cytosol] + Diphosphate [cytosol] + Tetradecanoyl-CoA (n-C14:0CoA) [cytosol]
   MetaNetX MNXR99147

7. Fatty-acid-CoA ligase (tetradecenoate transport via vectoral Co-A coupling) (FACOAL141t2pp)
   ATP [cytosol] + CoA [cytosol] + H+ [periplasm] + Tetradecenoate (n-C14:1) [periplasm] → AMP [cytosol] + H+ [cytosol] + Diphosphate [cytosol] + Tetradecenoyl-CoA (n-C14:1CoA) [cytosol]
   MetaNetX MNXR99149

8. Fatty-acid-CoA thioesterase (tetradecenoate) (FACOAE141)
   H2O + Tetradecenoyl-CoA (n-C14:1CoA) → CoA + H+ + Tetradecenoate (n-C14:1)  (cytosol)
   MetaNetX MNXR99130

9. Fatty-acid-CoA ligase (hexadecenoate transport via vectoral Co-A coupling) (FACOAL161t2pp)
   ATP [cytosol] + CoA [cytosol] + H+ [periplasm] + Hexadecenoate (n-C16:1) [periplasm] → AMP [cytosol] + H+ [cytosol] + Hexadecenoyl-CoA (n-C16:1CoA) [cytosol] + Diphosphate [cytosol]
   MetaNetX MNXR99158

10. Fatty-acid-CoA thioesterase (hexadecenoate) (FACOAE161)
   H2O + Hexadecenoyl-CoA (n-C16:1CoA) → CoA + H+ + Hexadecenoate (n-C16:1)  (cytosol)
   MetaNetX MNXR99132

11. Fatty-acid-CoA ligase (octadecanoate transport via vectoral Co-A coupling) (FACOAL180t2pp)
   ATP [cytosol] + CoA [cytosol] + H+ [periplasm] + Octadecanoate (n-C18:0) [periplasm] → AMP [cytosol] + H+ [cytosol] + Diphosphate [cytosol] + Stearoyl-CoA (n-C18:0CoA) [cytosol]
   Rhea 51720, 51721; MetaNetX MNXR99167

12. Glucosamine-1-phosphate N-acetyltransferase (G1PACT), EC 2.3.1.157, 2.3.1.4
   Acetyl-CoA + D-Glucosamine 1-phosphate → N-Acetyl-D-glucosamine 1-phosphate + CoA + H+  (cytosol)
   Genes: lcl_CP036346_1_prot_QMW73322_1_191
   MetaNetX MNXR99841

13. UDP-N-acetylglucosamine diphosphorylase (UAGDP), EC 2.7.7.23
   N-Acetyl-D-glucosamine 1-phosphate + H+ + UTP → Diphosphate + UDP-N-acetyl-D-glucosamine  (cytosol)
   Genes: lcl_CP036346_1_prot_QMW73322_1_191
   MetaNetX MNXR105033

14. UDP-N-acetylglucosamine 2-epimerase (UAG2E), EC 5.1.3.14
   UDP-N-acetyl-D-glucosamine ⇌ UDP-N-acetyl-D-mannosamine  (cytosol)
   Genes: lcl_CP036346_1_prot_QMW73967_1_861
   Rhea 17213, 17214; KEGG R00420; MetaNetX MNXR141025

15. UDP-N-acetylglucosamine 1-carboxyvinyltransferase (UAGCVT), EC 2.5.1.7
   Phosphoenolpyruvate + UDP-N-acetyl-D-glucosamine → Phosphate + UDP-N-acetyl-3-O-(1-carboxyvinyl)-D-glucosamine  (cytosol)
   Genes: lcl_CP036346_1_prot_QMW73469_1_342
   Rhea 18681, 18682; KEGG R00660; MetaNetX MNXR105032

16. UDP-N-acetylenolpyruvoylglucosamine reductase (UAPGR), EC 1.3.1.98
   H+ + NADPH + UDP-N-acetyl-3-O-(1-carboxyvinyl)-D-glucosamine → NADP+ + UDP-N-acetylmuramate  (cytosol)
   Genes: lcl_CP036346_1_prot_QMW75019_1_1960
   Rhea 12248, 12249; KEGG R03192; MetaNetX MNXR141027

17. UDP-N-acetylmuramoyl-L-alanine synthetase (UAMAS), EC 6.3.2.8
   L-Alanine + ATP + UDP-N-acetylmuramate → ADP + H+ + Phosphate + UDP-N-acetylmuramoyl-L-alanine  (cytosol)
   Genes: lcl_CP036346_1_prot_QMW74483_1_1404
   Rhea 23372, 23373; KEGG R03193; MetaNetX MNXR141024

18. UDP-N-acetylmuramoyl-L-alanyl-D-glutamate synthetase (UAMAGS), EC 6.3.2.9
   ATP + D-Glutamate + UDP-N-acetylmuramoyl-L-alanine → ADP + H+ + Phosphate + UDP-N-acetylmuramoyl-L-alanyl-D-glutamate  (cytosol)
   Genes: lcl_CP036346_1_prot_QMW75026_1_1967
   Rhea 16429, 16430; KEGG R02783; MetaNetX MNXR105038

19. UDP-N-acetylmuramoyl-L-alanyl-D-glutamyl-meso-2,6-diaminopimelate synthetase (UAAGDS), EC 6.3.2.13
   Meso-2,6-Diaminoheptanedioate + ATP + UDP-N-acetylmuramoyl-L-alanyl-D-glutamate → ADP + H+ + Phosphate + UDP-N-acetylmuramoyl-L-alanyl-D-gamma-glutamyl-meso-2,6-diaminopimelate  (cytosol)
   Genes: lcl_CP036346_1_prot_QMW74947_1_1888
   MetaNetX MNXR105013

20. UTP-glucose-1-phosphate uridylyltransferase (irreversible) (GALUi), EC 2.7.7.64, 2.7.7.9
   D-Glucose 1-phosphate + H+ + UTP → Diphosphate + UDPglucose  (cytosol)
   Genes: lcl_CP036346_1_prot_QMW74351_1_1267
   Rhea 19889, 19890; KEGG R00289; MetaNetX MNXR143121

21. Glutamine-fructose-6-phosphate transaminase (GF6PTA), EC 2.6.1.16
   D-Fructose 6-phosphate + L-Glutamine → D-Glucosamine 6-phosphate + L-Glutamate  (cytosol)
   Genes: lcl_CP036346_1_prot_QMW74258_1_1170
   MetaNetX MNXR100107

22. Phosphoglucosamine mutase (PGAMT), EC 5.4.2.10
   D-Glucosamine 1-phosphate ⇌ D-Glucosamine 6-phosphate  (cytosol)
   Genes: lcl_CP036346_1_prot_QMW75709_1_2667
   Rhea 23424, 23425; KEGG R02060; MetaNetX MNXR102526

23. Glutamate racemase (GLUR), EC 5.1.1.3
   D-Glutamate ⇌ L-Glutamate  (cytosol)
   Genes: lcl_CP036346_1_prot_QMW74464_1_1383 or lcl_CP036346_1_prot_QMW74927_1_1868
   Rhea 12813, 12814; KEGG R00260; MetaNetX MNXR100288

24. Undecaprenyl-diphosphatase (UDCPDP)
   H2O + Undecaprenyl diphosphate → H+ + Phosphate + Undecaprenyl phosphate  (cytosol)
   Genes: lcl_CP036346_1_prot_QMW73828_1_715 or lcl_CP036346_1_prot_QMW74954_1_1895
   Rhea 17069, 17070; MetaNetX MNXR105042

25. Undecaprenyl-diphosphatase (periplasm) (UDCPDPex)
   H2O + Undecaprenyl diphosphate → H+ + Phosphate + Undecaprenyl phosphate  (extracellular space)
   Genes: lcl_CP036346_1_prot_QMW73828_1_715
   Rhea 17069, 17070; MetaNetX MNXR105042